De Novo Triacylglycerol Biosynthesis TG(8:0/i-14:0/19:0) (PW163888)

Organism: Bos taurus
Category: Metabolic
Propagated by homology from PW038486

Reactions among these elements:
1. Dihydroxyacetone phosphate + NADH => Glycerol 3-phosphate + NAD; catalyst: Glycerol-3-phosphate dehydrogenase [NAD(+)], cytoplasmic (GPD1)
2. Octanoyl-CoA + Glycerol 3-phosphate => Coenzyme A + LysoPA(8:0/0:0); catalyst: Glycerol-3-phosphate acyltransferase (GNPAT)
3. LysoPA(8:0/0:0) + Isotetradecanoyl-CoA => Coenzyme A + PA(8:0/i-14:0); catalyst: 1-Acyl-sn-glycerol-3-phosphate acyltransferase (AGPAT1)
4. PA(8:0/i-14:0) + Water => DG(8:0/i-14:0/0:0) + Phosphate; catalyst: Phosphatidate phosphatase
5. DG(8:0/i-14:0/0:0) + Nonadecanoyl-CoA => TG(8:0/i-14:0/19:0) + Coenzyme A; catalyst: Diacylglycerol O-acyltransferase

Proteins:
Glycerol-3-phosphate dehydrogenase [NAD(+)], cytoplasmic (GPD1, Q5EA88)

Metabolites:
Coenzyme A; DG(8:0/i-14:0/0:0); Dihydroxyacetone phosphate; Glycerol 3-phosphate; Hydrogen Ion; Isotetradecanoyl-CoA; LysoPA(8:0/0:0); NAD; NADH; Nonadecanoyl-CoA; Octanoyl-CoA; PA(8:0/i-14:0); Phosphate; TG(8:0/i-14:0/19:0); Water

Summary:
A triglyceride (TG, triacylglycerol, TAG, or triacylglyceride) is an ester derived from glycerol and three fatty acids. Triglycerides are the main constituents of body fat in humans and other animals, as well as vegetable fat. They are also present in the blood to enable the bidirectional transference of adipose fat and blood glucose from the liver, and are a major component of human skin oils. (Wikipedia) De novo biosynthesis of triglycerides is also known as the phosphatidic acid pathway, and it is mainly associated with the liver and adipose tissue. All membrane-localized enzymes are coloured dark green in the image. First, dihydroxyacetone phosphate (or glycerone phosphate) from glycolysis is used by the cytosolic enzyme glycerol-3-phosphate dehydrogenase [NAD(+)] to synthesize sn-glycerol 3-phosphate. Second, the mitochondrial outer membrane enzyme glycerol-3-phosphate acyltransferase esterifies an acyl-group to the sn-1 position of sn-glycerol 3-phosphate to form 1-acyl-sn-glycerol 3-phosphate (lysophosphatidic acid or LPA). The next three steps are localized to the endoplasmic reticulum membrane. The enzyme 1-acyl-sn-glycerol-3-phosphate acyltransferase converts LPA into phosphatidic acid (1,2-diacyl-sn-glycerol 3-phosphate) by esterifying an acyl-group to the sn-2 position of the glycerol backbone. Next, magnesium-dependent phosphatidate phosphatase catalyzes the conversion of phosphatidic acid into diacylglycerol. Last, the enzyme diacylglycerol O-acyltransferase synthesizes triacylglycerol from diacylglycerol and a fatty acyl-CoA.